Pathway: Monobactam biosynthesis - Rhizobium sp. N731
KEGG pathway rhx00261
Organism: Rhizobium sp. N731 (Prokaryotes > Bacteria > Alphaproteobacteria > Rhizobium)
The steps and any description are KEGG's general ones. This genome's genes are matched to them by orthology.
Class: Metabolism > Biosynthesis of other secondary metabolites

Reactions
* L-4-Hydroxyphenylglycine + L-Arginine + L-Serine => Nocardicin G. 5 ATP + 3 L-4-Hydroxyphenylglycine + L-Arginine + L-Serine + H2O <=> 5 AMP + 5 Diphosphate + Nocardicin G + L-4-Hydroxyphenylglycyl-L-arginine (R10880). Catalysed by MbtH protein: AMK02_PD00405.
* L-Aspartate => 4-Phospho-L-aspartate. ATP + L-Aspartate <=> ADP + 4-Phospho-L-aspartate (R00480, EC 2.7.2.4). Catalysed by aspartate kinase: lysC (AMK02_CH03865).
* Sulfate => Adenylyl sulfate. ATP + Sulfate <=> Diphosphate + Adenylyl sulfate (R00529, EC 2.7.7.4). Catalysed by sulfate adenylyltransferase subunit 1: cysN (AMK02_CH01169); sulfate adenylyltransferase subunit 2: cysD (AMK02_CH01170).
* Pyruvate + L-Aspartate 4-semialdehyde => (2S,4S)-4-Hydroxy-2,3,4,5-tetrahydrodipicolinate. L-Aspartate 4-semialdehyde + Pyruvate <=> (2S,4S)-4-Hydroxy-2,3,4,5-tetrahydrodipicolinate + H2O (R10147, EC 4.3.3.7). Catalysed by 4-hydroxy-tetrahydrodipicolinate synthase: AMK02_CH00643, dapA-1 (AMK02_CH01427), dapA-2 (AMK02_CH02884), AMK02_CH03238, AMK02_CH04002, AMK02_PA00030, AMK02_PD00087, AMK02_PD00107, AMK02_PD00186, AMK02_PD00338, AMK02_PD00378.
* (2S,4S)-4-Hydroxy-2,3,4,5-tetrahydrodipicolinate => 2,3,4,5-Tetrahydrodipicolinate. 2,3,4,5-Tetrahydrodipicolinate + NAD+ + H2O <=> (2S,4S)-4-Hydroxy-2,3,4,5-tetrahydrodipicolinate + NADH + H+ (R04198, EC 1.17.1.8). Catalysed by 4-hydroxy-tetrahydrodipicolinate reductase: dapB-1 (AMK02_CH00177), dapB-2 (AMK02_CH02679).
* (2S,4S)-4-Hydroxy-2,3,4,5-tetrahydrodipicolinate => 2,3,4,5-Tetrahydrodipicolinate. 2,3,4,5-Tetrahydrodipicolinate + NADP+ + H2O <=> (2S,4S)-4-Hydroxy-2,3,4,5-tetrahydrodipicolinate + NADPH + H+ (R04199, EC 1.17.1.8). Catalysed by 4-hydroxy-tetrahydrodipicolinate reductase: dapB-1, dapB-2.

Other genes on the map
* asd (AMK02_CH04236): aspartate-semialdehyde dehydrogenase [K00133; EC 1.2.1.11]
